Pentose phosphate pathway in Bifidobacterium longum NCC2705
Subsystem of KBase model GCF_000007525.1, a genome-scale metabolic model of Bifidobacterium longum NCC2705. It holds 12 reactions and 14 genes.
The model file names no subsystems; reactions are grouped by the subsystem or pathway that their identifiers have in BiGG, VMH, KEGG or MetaCyc, so a group may be only a fragment of its pathway.

1. ATP:D-ribose 5-phosphotransferase, EC 2.7.1.15
   ATP + D-Ribose <=> ADP + H+ + ribose-5-phosphate  (cytosol)
   Genes: BL1431 and BL0331 and BL1772

2. D-ribose-5-phosphate aldose-ketose-isomerase, EC 5.3.1.6
   ribose-5-phosphate <=> D-Ribulose5-phosphate  (cytosol)
   Genes: BL1623

3. D-Ribulose-5-phosphate 3-epimerase, EC 5.1.3.1
   D-Ribulose5-phosphate <=> D-Xylulose5-phosphate  (cytosol)
   Genes: BL0753

4. D-Xylulose 5-phosphate D-glyceraldehyde-3-phosphate-lyase (adding phosphate; acetyl-phosphate-forming), EC 4.1.2.22, 4.1.2.9
   Phosphate + D-Xylulose5-phosphate => H2O + Glyceraldehyde3-phosphate + Acetylphosphate  (cytosol)
   Genes: BL0959

5. sedoheptulose-7-phosphate:D-glyceraldehyde-3-phosphate glyceronetransferase, EC 2.2.1.2
   Glyceraldehyde3-phosphate + Sedoheptulose7-phosphate <=> D-fructose-6-phosphate + D-Erythrose4-phosphate  (cytosol)
   Genes: BL0715

6. Sedoheptulose-7-phosphate:D-glyceraldehyde-3-phosphate glycolaldehyde transferase, EC 2.2.1.1
   Glyceraldehyde3-phosphate + Sedoheptulose7-phosphate <=> ribose-5-phosphate + D-Xylulose5-phosphate  (cytosol)
   Genes: BL0716

7. ATP:D-ribose-5-phosphate diphosphotransferase, EC 2.7.6.1
   ATP + ribose-5-phosphate <=> AMP + H+ + PRPP  (cytosol)
   Genes: BL0418 and BL0963

8. Deoxyribokinase, EC 2.7.1.15
   ADP + H+ + deoxyribose-5-phosphate <=> ATP + Thyminose  (cytosol)
   Genes: BL1431 and BL0331 and BL1772

9. ATP:D-Gluconate 6-phosphotransferase, EC 2.7.1.12
   ATP + GLCN <=> ADP + H+ + 6-Phospho-D-gluconate  (cytosol)
   Genes: BL0620

10. 6-Phospho-D-gluconate:NADP+ 2-oxidoreductase (decarboxylating), EC 1.1.1.351, 1.1.1.44
   NADP + 6-Phospho-D-gluconate => NADPH + CO2 + D-Ribulose5-phosphate  (cytosol)
   Genes: BL0444

11. beta-D-Glucose-6-phosphate:NADP+ 1-oxoreductase, EC 1.1.1.49
   NADP + beta-D-Glucose 6-phosphate <=> NADPH + H+ + 6-phospho-D-glucono-1-5-lactone  (cytosol)
   Genes: BL0440

12. 6-Phospho-D-glucono-1,5-lactone lactonohydrolase, EC 3.1.1.31
   H2O + 6-phospho-D-glucono-1-5-lactone => H+ + 6-Phospho-D-gluconate  (cytosol)
   Genes: BL0443

Genes: BL1623, BL1431, BL0331, BL1772, BL0753, BL0443, BL0715, BL0418, BL0963, BL0444, BL0959, BL0716, BL0620, BL0440